One subsystem of AGORA2 Streptococcus agalactiae FSL S3 586, a genome-scale metabolic model of Streptococcus agalactiae FSL S3 586, version 2.01: 4 reactions and 1 gene.

1. GD1b synthase
   CMP-N-acetyl-beta-neuraminate(2-) + ganglioside GM1 <=> CMP + GD1b + H+  (cytosol)
   Genes: SAG0014_RS17335

2. GD2 synthase
   N-Acetyl-D-galactosaminyl-1,4-beta-N-acetylneuraminyl-2,3-alpha-D- galactosyl-1,4-beta-D-glucosylceramide + CMP-N-acetyl-beta-neuraminate(2-) <=> CMP + GD2 + H+  (cytosol)
   Genes: SAG0014_RS17335

3. GQ1 synthase
   CMP-N-acetyl-beta-neuraminate(2-) + GT1a <=> CMP + GQ1 + H+  (cytosol)
   Genes: SAG0014_RS17335

4. GT1b synthase
   CMP-N-acetyl-beta-neuraminate(2-) + N-acetylneuraminosyl-D-galactosyl-N-acetyl-D-galactosaminyl-(N-acetylneuraminosyl)-D-galactosyl-D-glucosylceramide dianion <=> CMP + GT1b + H+  (cytosol)
   Genes: SAG0014_RS17335

Subsystem: O-glycan degradation